# Inositol phosphate metabolism - Nocardia farcinica NCTC11134
KEGG pathway nfr00562
Organism: Nocardia farcinica NCTC11134 (Prokaryotes > Bacteria > Actinomycetota > Nocardia)
The steps and any description are KEGG's general ones. This genome's genes are matched to them by orthology.
Only part of this genome's gene assignments is listed here.
Class: Metabolism > Carbohydrate metabolism

[Reactions]
  1D-myo-Inositol 3-phosphate => myo-Inositol. 1D-myo-Inositol 3-phosphate + H2O <=> myo-Inositol + Orthophosphate (R01187, EC 3.1.3.25). Catalysed by myo-inositol-1(or 4)-monophosphatase: suhB_1 (ERS450000_00143), impA (ERS450000_02262), suhB_2 (ERS450000_02582).
  Inositol 1-phosphate => myo-Inositol. Inositol 1-phosphate + H2O <=> myo-Inositol + Orthophosphate (R01185, EC 3.1.3.25). Catalysed by myo-inositol-1(or 4)-monophosphatase: suhB_1, impA, suhB_2.
  3-Oxopropanoate => Acetyl-CoA. 3-Oxopropanoate + CoA + NAD+ <=> Acetyl-CoA + CO2 + NADH + H+ (R00705, EC 1.2.1.18, 1.2.1.27). Catalysed by malonate-semialdehyde dehydrogenase (acetylating) / methylmalonate-semialdehyde dehydrogenase: mmsA (ERS450000_03078).
  3-Oxopropanoate => Acetyl-CoA. 3-Oxopropanoate + CoA + NADP+ <=> Acetyl-CoA + CO2 + NADPH + H+ (R00706, EC 1.2.1.18). Catalysed by malonate-semialdehyde dehydrogenase (acetylating) / methylmalonate-semialdehyde dehydrogenase: mmsA.
  Glycerone phosphate => D-Glyceraldehyde 3-phosphate. D-Glyceraldehyde 3-phosphate <=> Glycerone phosphate (R01015, EC 5.3.1.1). Catalysed by triosephosphate isomerase (TIM): tpiA (ERS450000_00469).
  1D-myo-Inositol 3-phosphate => 1-Phosphatidyl-1D-myo-inositol 3-phosphate. 1D-myo-Inositol 3-phosphate + CDP-diacylglycerol <=> 1-Phosphatidyl-1D-myo-inositol 3-phosphate + CMP (R13328, EC 2.7.8.-). Catalysed by phosphatidylinositol phosphate synthase: pgsA (ERS450000_00342).
  myo-Inositol 4-phosphate => myo-Inositol. myo-Inositol 4-phosphate + H2O <=> myo-Inositol + Orthophosphate (R01186, EC 3.1.3.25). Catalysed by myo-inositol-1(or 4)-monophosphatase: suhB_1, impA, suhB_2.
  D-Glucose 6-phosphate <=> 1D-myo-Inositol 3-phosphate (R07324, EC 5.5.1.4). Catalysed by myo-inositol-1-phosphate synthase: ino1 (ERS450000_04307).
